Cardiolipin Biosynthesis CL(11:0/i-12:0/i-16:0/a-17:0) (SMP0187049)

Organism: Homo sapiens
Category: Metabolite Pathway / Metabolic

Summary:
Cardiolipin (CL) is an important component of the inner mitochondrial membrane where it constitutes about 20% of the total lipid composition. It is essential for the optimal function of numerous enzymes that are involved in mitochondrial energy metabolism (Wikipedia). Cardiolipin biosynthesis occurs mainly in the mitochondria, but there also exists an alternative synthesis route for CDP-diacylglycerol that takes place in the endoplasmic reticulum. This second route may supplement this pathway. All membrane-localized enzymes are coloured dark green in the image. First, dihydroxyacetone phosphate (or glycerone phosphate) from glycolysis is used by the cytosolic enzyme glycerol-3-phosphate dehydrogenase [NAD(+)] to synthesize sn-glycerol 3-phosphate. Second, the mitochondrial outer membrane enzyme glycerol-3-phosphate acyltransferase esterifies an acyl-group to the sn-1 position of sn-glycerol 3-phosphate to form 1-acyl-sn-glycerol 3-phosphate (lysophosphatidic acid or LPA). Third, the enzyme 1-acyl-sn-glycerol-3-phosphate acyltransferase converts LPA into phosphatidic acid (PA or 1,2-diacyl-sn-glycerol 3-phosphate) by esterifying an acyl-group to the sn-2 position of the glycerol backbone. PA is then transferred to the inner mitochondrial membrane to continue cardiolipin synthesis. Fourth, magnesium-dependent phosphatidate cytidylyltransferase catalyzes the conversion of PA into CDP-diacylglycerol. Fifth, CDP-diacylglycerol--glycerol-3-phosphate 3-phosphatidyltransferase synthesizes phosphatidylglycerophosphate (PGP). Sixth, phosphatidylglycerophosphatase and protein-tyrosine phosphatase dephosphorylates PGP to form phosphatidylglycerol (PG). Last, cardiolipin synthase catalyzes the synthesis of cardiolipin by transferring a phosphatidyl group from a second CDP-diacylglycerol to PG. It requires a divalent metal cation cofactor.

Reactions among these elements:
1. Dihydroxyacetone phosphate + NADH => Glycerol 3-phosphate + NAD; catalysed by Glycerol-3-phosphate dehydrogenase [NAD(+)], cytoplasmic (GPD1)

Proteins:
Glycerol-3-phosphate dehydrogenase [NAD(+)], cytoplasmic (GPD1, P21695); 1-Acyl-sn-glycerol-3-phosphate acyltransferase epsilon (AGPAT5, Q9NUQ2); Phosphatidate cytidylyltransferase 2 (CDS2, O95674); CDP-diacylglycerol--glycerol-3-phosphate 3-phosphatidyltransferase, mitochondrial (PGS1, Q32NB8); Phosphatidylglycerophosphatase and protein-tyrosine phosphatase 1 (PTPMT1, Q8WUK0); Cardiolipin synthase (CRLS1, Q9UJA2); Glycerol-3-phosphate acyltransferase

Genes in the diagram:
GPAM

Metabolites:
CDP-DG(i-16:0/a-17:0); Coenzyme A; Cytidine monophosphate; Cytidine triphosphate; Dihydroxyacetone phosphate; Glycerol 3-phosphate; Hydrogen Ion; Isododecanoyl-CoA; NAD; NADH; PG(16:0/16:0); Phosphate; Pyrophosphate; Undecanoyl-CoA; Water

References:
PMID 16678169, PMID 21173190, PMID 22409430, PMID 18238778, PMID 24549054, PMID 7772607, PMID 14702039, PMID 17974005